Lipoic acid metabolism - Klebsiella pneumoniae subsp. rhinoscleromatis SB3432
KEGG pathway kpr00785
Organism: Klebsiella pneumoniae subsp. rhinoscleromatis SB3432 (Prokaryotes > Bacteria > Enterobacteria > Klebsiella)
Projected from a reference pathway through KEGG orthologs, so not all of it need apply to this organism.
Class: Metabolism > Metabolism of cofactors and vitamins

Pyruvate oxidation, pyruvate => acetyl-CoA (module M00307, complete in this genome)
1) Pyruvate + Thiamin diphosphate => 2-(alpha-Hydroxyethyl)thiamine diphosphate. Pyruvate + Thiamin diphosphate <=> 2-(alpha-Hydroxyethyl)thiamine diphosphate + CO2 (R00014, EC 1.2.4.1). Catalysed by pyruvate dehydrogenase E1 component: aceE (KPR_1047).
2) 2-(alpha-Hydroxyethyl)thiamine diphosphate + Enzyme N6-(lipoyl)lysine <=> [Dihydrolipoyllysine-residue acetyltransferase] S-acetyldihydrolipoyllysine + Thiamin diphosphate (R03270, EC 1.2.4.1). Catalysed by pyruvate dehydrogenase E1 component: aceE.
3) [Dihydrolipoyllysine-residue acetyltransferase] S-acetyldihydrolipoyllysine => Acetyl-CoA + Enzyme N6-(dihydrolipoyl)lysine. Acetyl-CoA + Enzyme N6-(dihydrolipoyl)lysine <=> CoA + [Dihydrolipoyllysine-residue acetyltransferase] S-acetyldihydrolipoyllysine (R02569, EC 2.3.1.12). Catalysed by pyruvate dehydrogenase E2 component (dihydrolipoyllysine-residue acetyltransferase): aceF (KPR_1048).
* Alternative to steps 1-3: Pyruvate => Acetyl-CoA. Pyruvate + CoA + NAD+ <=> Acetyl-CoA + CO2 + NADH + H+ (R00209, EC 1.2.1.104). Catalysed by pyruvate dehydrogenase E1 component: aceE; dihydrolipoyl dehydrogenase: lpdA (KPR_1049); pyruvate dehydrogenase E2 component (dihydrolipoyllysine-residue acetyltransferase): aceF. Alternatively: 2 Reduced ferredoxin + Acetyl-CoA + CO2 + 2 H+ <=> 2 Oxidized ferredoxin + Pyruvate + CoA (R01196, EC 1.2.7.1). Catalysed by pyruvate-ferredoxin/flavodoxin oxidoreductase: unnamed protein product (KPR_2889). Alternatively: Pyruvate + CoA + Oxidized flavodoxin <=> Acetyl-CoA + CO2 + Reduced flavodoxin (R10866, EC 1.2.8.1). Catalysed by pyruvate-ferredoxin/flavodoxin oxidoreductase: unnamed protein product.
4) Enzyme N6-(dihydrolipoyl)lysine <=> Enzyme N6-(lipoyl)lysine. Enzyme N6-(dihydrolipoyl)lysine + NAD+ <=> Enzyme N6-(lipoyl)lysine + NADH + H+ (R07618, EC 1.8.1.4). Catalysed by dihydrolipoyl dehydrogenase: lpdA.

Lipoic acid biosynthesis, plants and bacteria, octanoyl-ACP => dihydrolipoyl-E2/H (module M00881, complete in this genome)
1) Octanoyl-[acp] => [Lipoyl-carrier protein E2]-N6-octanoyl-L-lysine. Octanoyl-[acp] + Lipoyl-carrier protein E2 <=> [Lipoyl-carrier protein E2]-N6-octanoyl-L-lysine + Acyl-carrier protein (R12427, EC 2.3.1.181). Catalysed by lipoyl(octanoyl) transferase: lipB (KPR_3913).
2) [Lipoyl-carrier protein E2]-N6-octanoyl-L-lysine => Enzyme N6-(dihydrolipoyl)lysine. [Lipoyl-carrier protein E2]-N6-octanoyl-L-lysine + [Fe-S] cluster scaffold protein carrying a [4Fe-4S]2+ cluster + 2 S-Adenosyl-L-methionine + 2 Reduced [2Fe-2S] ferredoxin + 8 H+ <=> Enzyme N6-(dihydrolipoyl)lysine + [Fe-S] cluster scaffold protein + 2 Hydrogen sulfide + 4 Fe2+ + 2 L-Methionine + 2 5'-Deoxyadenosine + 2 Oxidized [2Fe-2S] ferredoxin (R12423, EC 2.8.1.8). Catalysed by lipoyl synthase: lipA (KPR_3915).
3) From the substrate of step 1: Octanoyl-[acp] => [Glycine cleavage system H]-N6-octanoyl-L-lysine. Octanoyl-[acp] + Glycine cleavage system H <=> [Glycine cleavage system H]-N6-octanoyl-L-lysine + Acyl-carrier protein (R12428, EC 2.3.1.181). Catalysed by lipoyl(octanoyl) transferase: lipB.
4) [Glycine cleavage system H]-N6-octanoyl-L-lysine => Dihydrolipoylprotein. [Glycine cleavage system H]-N6-octanoyl-L-lysine + [Fe-S] cluster scaffold protein carrying a [4Fe-4S]2+ cluster + 2 S-Adenosyl-L-methionine + 2 Reduced [2Fe-2S] ferredoxin + 8 H+ <=> Dihydrolipoylprotein + [Fe-S] cluster scaffold protein + 2 Hydrogen sulfide + 4 Fe2+ + 2 L-Methionine + 2 5'-Deoxyadenosine + 2 Oxidized [2Fe-2S] ferredoxin (R12424, EC 2.8.1.8). Catalysed by lipoyl synthase: lipA.

Glycine cleavage system (module M00621, complete in this genome)
1) Glycine + Lipoylprotein <=> [Protein]-S8-aminomethyldihydrolipoyllysine + CO2 (R03425, EC 1.4.4.2). Catalysed by glycine cleavage system P protein (glycine dehydrogenase): gcvP (KPR_4603).
2) [Protein]-S8-aminomethyldihydrolipoyllysine + Tetrahydrofolate <=> Dihydrolipoylprotein + 5,10-Methylenetetrahydrofolate + Ammonia (R04125, EC 2.1.2.10). Catalysed by glycine cleavage system T protein (aminomethyltransferase): gcvT (KPR_4605).
3) Dihydrolipoylprotein <=> Lipoylprotein. Dihydrolipoylprotein + NAD+ <=> Lipoylprotein + NADH + H+ (R03815, EC 1.8.1.4). Catalysed by dihydrolipoyl dehydrogenase: lpdA.
4) From the substrate of step 2: Glycine + Tetrahydrofolate => Ammonia + 5,10-Methylenetetrahydrofolate. Glycine + Tetrahydrofolate + NAD+ <=> 5,10-Methylenetetrahydrofolate + Ammonia + CO2 + NADH + H+ (R01221, EC 1.4.1.27). Catalysed by glycine cleavage system P protein (glycine dehydrogenase): gcvP; dihydrolipoyl dehydrogenase: lpdA; glycine cleavage system T protein (aminomethyltransferase): gcvT; glycine cleavage system H protein: gcvH (KPR_4604).

Further reactions
* 2-Oxoglutarate + Thiamin diphosphate => 3-Carboxy-1-hydroxypropyl-ThPP. 2-Oxoglutarate + Thiamin diphosphate <=> 3-Carboxy-1-hydroxypropyl-ThPP + CO2 (R00621, EC 1.2.4.2). Catalysed by 2-oxoglutarate dehydrogenase E1 component: sucA (KPR_3846).
* 3-Carboxy-1-hydroxypropyl-ThPP + Enzyme N6-(lipoyl)lysine <=> [Dihydrolipoyllysine-residue succinyltransferase] S-succinyldihydrolipoyllysine + Thiamin diphosphate (R03316, EC 1.2.4.2). Catalysed by 2-oxoglutarate dehydrogenase E1 component: sucA.
* [Dihydrolipoyllysine-residue succinyltransferase] S-glutaryldihydrolipoyllysine => Enzyme N6-(dihydrolipoyl)lysine + Glutaryl-CoA. Glutaryl-CoA + Enzyme N6-(dihydrolipoyl)lysine <=> CoA + [Dihydrolipoyllysine-residue succinyltransferase] S-glutaryldihydrolipoyllysine (R02571, EC 2.3.1.61). Catalysed by 2-oxoglutarate dehydrogenase E2 component (dihydrolipoamide succinyltransferase): sucB (KPR_3845).
* [Dihydrolipoyllysine-residue succinyltransferase] S-succinyldihydrolipoyllysine => Succinyl-CoA + Enzyme N6-(dihydrolipoyl)lysine. Succinyl-CoA + Enzyme N6-(dihydrolipoyl)lysine <=> CoA + [Dihydrolipoyllysine-residue succinyltransferase] S-succinyldihydrolipoyllysine (R02570, EC 2.3.1.61). Catalysed by 2-oxoglutarate dehydrogenase E2 component (dihydrolipoamide succinyltransferase): sucB.
* (R)-Lipoate => Lipoyl-AMP. ATP + (R)-Lipoate <=> Diphosphate + Lipoyl-AMP (R07770, EC 6.3.1.20). Catalysed by lipoate---protein ligase: lplA (KPR_0919).
* Octanoic acid => [Lipoyl-carrier protein E2]-N6-octanoyl-L-lysine. ATP + Octanoic acid + Lipoyl-carrier protein E2 <=> [Lipoyl-carrier protein E2]-N6-octanoyl-L-lysine + AMP + Diphosphate (R12429, EC 6.3.1.20). Catalysed by lipoate---protein ligase: lplA.
* (R)-Lipoate => Lipoylprotein. ATP + (R)-Lipoate + Glycine cleavage system H <=> Lipoylprotein + AMP + Diphosphate (R12433, EC 6.3.1.20). Catalysed by lipoate---protein ligase: lplA.
* Dihydrolipoate => Dihydrolipoyl-AMP. ATP + Dihydrolipoate <=> Dihydrolipoyl-AMP + Diphosphate (R12434). Catalysed by lipoate---protein ligase: lplA.
* (R)-Lipoate => Enzyme N6-(lipoyl)lysine. ATP + (R)-Lipoate + Lipoyl-carrier protein E2 <=> Enzyme N6-(lipoyl)lysine + AMP + Diphosphate (R12449, EC 6.3.1.20). Catalysed by lipoate---protein ligase: lplA.

Modules complete in this genome
* Glycine cleavage system (M00621)
* Pyruvate oxidation, pyruvate => acetyl-CoA (M00307)
* Lipoic acid biosynthesis, plants and bacteria, octanoyl-ACP => dihydrolipoyl-E2/H (M00881)
